AGORA2 Campylobacter coli 132 6: Urea cycle
Organism: Campylobacter coli 132 6
8 reactions and 7 genes.

1. N-acetylglutamate synthase (ACGS), EC 2.3.1.1
   Acetyl-CoA + L-glutamate -> N-acetyl-L-glutamate(2-) + Coenzyme A + proton  (cytosol)
   Genes: 887282.3.1279_2.peg

2. Acetylornithine deacetylase, reversible (ACODAr), EC 3.5.1.14, 3.5.1.16
   N(2)-acetyl-L-ornithine + Water <-> Acetate + Ornithine  (cytosol)
   Genes: 887282.3.1281_8.peg

3. Glycine Amidinotransferase, Cytosolic (GLYAMDTRc), EC 2.1.4.1
   L-arginine + Glycine <-> guanidinoacetic acid + Ornithine  (cytosol)
   Genes: WP_002814949.1 or CCO5_RS03635

4. ornithine carbamoyltransferase (OCBT), EC 2.1.3.3
   Carbamoyl phosphate + Ornithine <-> L-citrulline + proton + hydrogenphosphate  (cytosol)

5. Ornithine Decarboxylase (ORNDC), EC 4.1.1.17
   proton + Ornithine -> Carbon dioxide + Putrescine  (cytosol)
   Genes: CCO5_RS02200 or lysA [WP_002778164.1]

6. Spermidine Synthase (SPMS), EC 2.5.1.16
   S-Adenosylmethioninamine + Putrescine -> 5-Methylthioadenosine + proton + Spermidine  (cytosol)

7. N-acetyl-g-glutamyl-phosphate reductase (AGPR), EC 1.2.1.38
   2-acetamido-5-oxopentanoate + Nicotinamide adenine dinucleotide phosphate + hydrogenphosphate <-> N-acetyl-L-gamma-glutamyl phosphate(3-) + proton + Nicotinamide adenine dinucleotide phosphate - reduced  (cytosol)
   Genes: 887282.3.1280_5.peg

8. L-Glutamate 5-Semialdehyde Dehydratase (Spontaneous) (G5SADs)
   L-Glutamate 5-semialdehyde -> 1-Pyrroline-5-carboxylate + Water + proton  (cytosol)